Phenylalanine, tyrosine and tryptophan biosynthesis in Lactobacillus casei (strain LC2W)
Subsystem of Path2Models BMID000000142054, a genome-scale metabolic model of Lactobacillus casei (strain LC2W). It holds 17 reactions and 10 genes.
The model assigns no subsystems; reactions are grouped by the KEGG pathway of their KEGG reaction, so a group may be only a fragment of its pathway. Arrows are two-way because the pipeline did not curate directions.

1. L-serine hydro-lyase [adding 1-C-(indol-3-yl)glycerol 3-phosphate; L-tryptophan and glyceraldehyde-3-phosphate-forming] (MNXR5139_i), EC 4.2.1.20
   H2O + D-glyceraldehyde 3-phosphate + L-tryptophan zwitterion <=> L-serine + (1S,2R)-1-C-(indol-3-yl)glycerol 3-phosphate(2-)  (intracellular)
   Genes: LC2W_0062 or LC2W_0063
   KEGG R02722

2. (1S,2R)-1-C-(indol-3-yl)glycerol 3-phosphate D-glyceraldehyde-3-phosphate-lyase (MNXR5141_i), EC 4.1.2.8, 4.2.1.20
   indole + D-glyceraldehyde 3-phosphate <=> (1S,2R)-1-C-(indol-3-yl)glycerol 3-phosphate(2-)  (intracellular)
   Genes: LC2W_0062
   KEGG R02340

3. 1-(2-Carboxyphenylamino)-1-deoxy-D-ribulose-5-phosphate carboxy-lyase(cyclizing) (MNXR3091_i), EC 4.1.1.48
   H(+) + 1-(2-carboxylatophenylamino)-1-deoxy-D-ribulose 5-phosphate(3-) <=> CO(2) + H2O + (1S,2R)-1-C-(indol-3-yl)glycerol 3-phosphate(2-)  (intracellular)
   Genes: LC2W_0065
   KEGG R03508

4. L-serine hydro-lyase (adding indole; L-tryptophan-forming) (MNXR5140_i), EC 4.2.1.122, 4.2.1.20
   H2O + L-tryptophan zwitterion <=> indole + L-serine  (intracellular)
   Genes: LC2W_0063 or LC2W_0062
   KEGG R00674

5. L-tyrosine:2-oxoglutarate aminotransferase (MNXR32524_i), EC 2.6.1.1, 2.6.1.5, 2.6.1.57, 2.6.1.9
   2-oxoglutarate + L-tyrosine zwitterion <=> 3-(4-hydroxyphenyl)pyruvate + L-glutamate  (intracellular)
   Genes: LC2W_1596 or LC2W_1606
   KEGG R00734

6. L-Tyrosine:oxygen oxidoreductase (deaminating) (MNXR14134_i), EC 1.4.3.2
   H(+) + H2O + dioxygen + L-tyrosine zwitterion <=> H(+) + NH4(+) + 3-(4-hydroxyphenyl)pyruvate + hydrogen peroxide  (intracellular)
   Genes: LC2W_1596 or LC2W_1606
   KEGG R00729

7. L-tyrosine:pyruvate aminotransferase (MNXR18726_i), EC 2.6.1.58
   pyruvate + L-tyrosine zwitterion <=> 3-(4-hydroxyphenyl)pyruvate + L-alanine zwitterion  (intracellular)
   Genes: LC2W_1596 or LC2W_1606
   KEGG R09254

8. L-phenylalanine:pyruvate aminotransferase (MNXR8072_i), EC 2.6.1.58
   pyruvate + L-phenylalanine <=> keto-phenylpyruvate + L-alanine zwitterion  (intracellular)
   Genes: LC2W_1596 or LC2W_1606
   KEGG R00692

9. L-Phenylalanine:2-oxoglutarate aminotransferase (MNXR32168_i), EC 2.6.1.1, 2.6.1.24, 2.6.1.42, 2.6.1.5, 2.6.1.57, 2.6.1.58, 2.6.1.60, 2.6.1.7, 2.6.1.9
   2-oxoglutarate + L-phenylalanine <=> keto-phenylpyruvate + L-glutamate  (intracellular)
   Genes: LC2W_1596 or LC2W_1606
   KEGG R00694

10. L-phenylalanine:NAD+ oxidoreductase (deaminating) (MNXR7121_i), EC 1.4.1.20, 1.4.1.9
   H2O + NAD(+) + L-phenylalanine <=> H(+) + NADH(2-) + NH4(+) + keto-phenylpyruvate  (intracellular)
   Genes: LC2W_1596 or LC2W_1606
   KEGG R00688

11. shikimate:NAD+ 3-oxidoreductase (MNXR56274_i), EC 1.1.1.-, 1.1.1.25, 1.1.1.282
   H(+) + NADH(2-) + 3-Dehydroshikimate <=> shikimate + NAD(+)  (intracellular)
   Genes: LC2W_0542 or LC2W_0544
   KEGG R06847

12. Shikimate:NADP+ 3-oxidoreductase (MNXR55917_i), EC 1.1.1.25, 1.1.1.282
   H(+) + NADPH + 3-Dehydroshikimate <=> NADP(+) + shikimate  (intracellular)
   Genes: LC2W_0542 or LC2W_0544
   KEGG R02413

13. Shikimate:pyrroloquinoline-quinone 3-oxidoreductase (MNXR59365_i), EC 1.1.5.8, 1.1.99.25
   3-Dehydroshikimate + pyrroloquinoline quinol(3-) <=> pyrroloquinoline quinone + shikimate  (intracellular)
   Genes: LC2W_0542 or LC2W_0544
   KEGG R02415

14. L-Phenylalanine:oxygen oxidoreductase (deaminating) (MNXR10200_i), EC 1.4.3.2
   H2O + dioxygen + L-phenylalanine <=> NH4(+) + keto-phenylpyruvate + hydrogen peroxide  (intracellular)
   Genes: LC2W_1596 or LC2W_1606
   KEGG R00689

15. N-(5-Phospho-D-ribosyl)anthranilate:pyrophosphate phosphoribosyl-transferase (MNXR55047_i), EC 2.4.2.18
   anthranilate + 5-phosphoribosyl diphosphate <=> diphosphate(3-) + N-(5-phosphonato-beta-D-ribosyl)anthranilate  (intracellular)
   Genes: LC2W_0066
   KEGG R01073

16. N-(5-Phospho-beta-D-ribosyl)anthranilate ketol-isomerase (MNXR4422_i), EC 5.3.1.24
   N-(5-phosphonato-beta-D-ribosyl)anthranilate <=> 1-(2-carboxylatophenylamino)-1-deoxy-D-ribulose 5-phosphate(3-)  (intracellular)
   Genes: LC2W_0064
   KEGG R03509

17. Chorismate pyruvatemutase (MNXR1159_i), EC 5.4.99.5
   chorismate(2-) <=> prephenate  (intracellular)
   Genes: LC2W_1206
   KEGG R01715